Sphingomonas sp. Leaf257 (dtriadis/ModelSEEDpy): Transport
Organism: Sphingomonas sp. Leaf257
108 reactions and 101 genes.
The model file names no subsystems; reactions are grouped by the subsystem or pathway that their identifiers have in BiGG, VMH, KEGG or MetaCyc, so a group may be only a fragment of its pathway.

1. Transport of dicarboxylates, extracellular, EC 2.A.56.-.-
   H+ [extracellular] + Fumarate [extracellular] <=> H+ [cytosol] + Fumarate [cytosol]
   Genes: ASF14_RS05010 or ASF14_RS11860

2. nitrite transport in via proton symport, reversible
   H+ [extracellular] + Nitrite [extracellular] <=> H+ [cytosol] + Nitrite [cytosol]
   Genes: ASF14_RS04845

3. Transport of succinate, extracellular, EC 2.A.56.-.-
   Succinate [extracellular] + H+ [extracellular] <=> Succinate [cytosol] + H+ [cytosol]
   Genes: ASF14_RS05010 or ASF14_RS11860

4. Lead (Pb+2) ABC transporter
   H2O [cytosol] + ATP [cytosol] + Pb [cytosol] => ADP [cytosol] + Phosphate [cytosol] + H+ [cytosol] + Pb [extracellular]
   Genes: ASF14_RS05600 or ASF14_RS05705

5. oligopeptide-transporting ATPase, EC 3.6.3.23, 3.A.1.5.-
   H2O [cytosol] + ATP [cytosol] + L-alanylglycine [extracellular] => ADP [cytosol] + Phosphate [cytosol] + H+ [cytosol] + L-alanylglycine [cytosol]
   Genes: ASF14_RS19775

6. Dipeptide transport via ABC system (ala-thr), EC 3.A.1.5.-
   H2O [cytosol] + ATP [cytosol] + ala-L-Thr-L [extracellular] => ADP [cytosol] + Phosphate [cytosol] + H+ [cytosol] + ala-L-Thr-L [cytosol]
   Genes: ASF14_RS19775

7. phosphate ABC transporter permease protein
   PPi [cytosol] + H+ [cytosol] => PPi [extracellular] + H+ [extracellular]
   Genes: ASF14_RS15145 or ASF14_RS11475

8. Dipeptide transport via ABC system (ala-glu), EC 3.A.1.5.-
   H2O [cytosol] + ATP [cytosol] + ala-L-glu-L [extracellular] => ADP [cytosol] + Phosphate [cytosol] + H+ [cytosol] + ala-L-glu-L [cytosol]
   Genes: ASF14_RS19775

9. salicin transport via PEP:Pyr PTS
   Phosphoenolpyruvate [cytosol] + Salicin [extracellular] <=> Pyruvate [cytosol] + Salicin-6P [cytosol]
   Genes: ASF14_RS03260 or ASF14_RS17835

10. D-glucosamine transport via PEP:Pyr PTS
   Phosphoenolpyruvate [cytosol] + GLUM [extracellular] <=> Pyruvate [cytosol] + D-Glucosamine phosphate [cytosol]
   Genes: ASF14_RS03260 or ASF14_RS17835

11. D-fructose transport via PEP:Pyr PTS
   Phosphoenolpyruvate [cytosol] + D-Fructose [extracellular] <=> Pyruvate [cytosol] + D-fructose-1-phosphate [cytosol]
   Genes: ASF14_RS03260 or ASF14_RS17835

12. mannitol transport via PEP:Pyr PTS
   Phosphoenolpyruvate [cytosol] + D-Mannitol [extracellular] <=> Pyruvate [cytosol] + D-mannitol-1-phosphate [cytosol]
   Genes: ASF14_RS03260 or ASF14_RS17835

13. maltose transport via PEP:Pyr PTS
   Phosphoenolpyruvate [cytosol] + Maltose [extracellular] <=> Pyruvate [cytosol] + maltose-6-phosphate [cytosol]
   Genes: ASF14_RS03260 or ASF14_RS17835

14. sucrose transport via PEP:Pyr PTS
   Phosphoenolpyruvate [cytosol] + Sucrose [extracellular] <=> Pyruvate [cytosol] + 6-Phosphosucrose [cytosol]
   Genes: ASF14_RS03260 or ASF14_RS17835

15. Galactitol transport via PEP:Pyr PTS
   Phosphoenolpyruvate [cytosol] + Dulcose [extracellular] <=> Pyruvate [cytosol] + Galactitol 1-phosphate [cytosol]
   Genes: ASF14_RS03260 or ASF14_RS17835

16. N-Acetyl-D-glucosamine transport via PEP:Pyr PTS
   Phosphoenolpyruvate [cytosol] + N-Acetyl-D-glucosamine [extracellular] <=> Pyruvate [cytosol] + N-Acetyl-D-glucosamine 6-phosphate [cytosol]
   Genes: ASF14_RS17830 and (ASF14_RS03260 or ASF14_RS17835) and ASF14_RS17830

17. arbutin transport via PEP:Pyr PTS
   Phosphoenolpyruvate [cytosol] + Ursin [extracellular] <=> Pyruvate [cytosol] + Arbutin-6P [cytosol]
   Genes: ASF14_RS03260 or ASF14_RS17835

18. D-mannose transport via PEP:Pyr PTS
   Phosphoenolpyruvate [cytosol] + D-Mannose [extracellular] <=> Pyruvate [cytosol] + D-mannose-6-phosphate [cytosol]
   Genes: ASF14_RS03260 or ASF14_RS17835

19. trehalose transport via PEP:Pyr PTS
   Phosphoenolpyruvate [cytosol] + TRHL [extracellular] <=> Pyruvate [cytosol] + Trehalose 6-phosphate [cytosol]
   Genes: ASF14_RS03260 or ASF14_RS17835

20. pyruvate reversible transport via proton symport
   Pyruvate [extracellular] + H+ [extracellular] <=> Pyruvate [cytosol] + H+ [cytosol]

21. Cadmium-translocating P-type ATPase, EC 3.6.3.3, 3.6.3.46, 3.A.3.-.-
   H2O [cytosol] + ATP [cytosol] + Cd2+ [cytosol] => ADP [cytosol] + Phosphate [cytosol] + H+ [cytosol] + Cd2+ [extracellular]
   Genes: ASF14_RS05600 or ASF14_RS05705

22. cadminum transport out via antiport
   H+ [extracellular] + K+ [extracellular] + Cd2+ [cytosol] <=> H+ [cytosol] + K+ [cytosol] + Cd2+ [extracellular]
   Genes: ASF14_RS05605 or ASF14_RS06270 or ASF14_RS11950

23. H2Ot5
   H2O [extracellular] <=> H2O [cytosol]
   Genes: ASF14_RS07370

24. Na+/glutamate symport
   L-Glutamate [extracellular] + Na+ [extracellular] <=> L-Glutamate [cytosol] + Na+ [cytosol]
   Genes: ASF14_RS04875

25. GLUt2
   L-Glutamate [extracellular] + H+ [extracellular] <=> L-Glutamate [cytosol] + H+ [cytosol]
   Genes: ASF14_RS04875

26. calcium transport in/out via proton antiporter, EC 2.A.19.-.-
   Ca2+ [cytosol] + H+ [extracellular] <=> Ca2+ [extracellular] + H+ [cytosol]
   Genes: ASF14_RS08515

27. nonpolar-amino-acid-transporting ATPase, EC 3.6.3.22
   H2O [cytosol] + ATP [cytosol] + L-Leucine [extracellular] => ADP [cytosol] + Phosphate [cytosol] + H+ [cytosol] + L-Leucine [cytosol]
   Genes: ASF14_RS10215

28. oligopeptide-transporting ATPase, EC 3.6.3.23, 3.A.1.5.-
   H2O [cytosol] + ATP [cytosol] + Cys-Gly [extracellular] => ADP [cytosol] + Phosphate [cytosol] + H+ [cytosol] + Cys-Gly [cytosol]
   Genes: ASF14_RS19775

29. Ammonia transport via diffusion
   NH3 [extracellular] <=> NH3 [cytosol]
   Genes: ASF14_RS14060

30. nickel transport via ABC system, EC 3.6.3.24, 7.2.2.i
   H2O [cytosol] + ATP [cytosol] + Ni2+ [extracellular] => ADP [cytosol] + Phosphate [cytosol] + H+ [cytosol] + Ni2+ [cytosol]
   Genes: ASF14_RS06925

31. potassium irreversible transport via proton symporter, EC 2.A.37.-.-
   H+ [extracellular] + K+ [extracellular] <=> H+ [cytosol] + K+ [cytosol]
   Genes: ASF14_RS09075 or ASF14_RS18390

32. oligopeptide-transporting ATPase, EC 3.6.3.23, 3.A.1.5.-
   H2O [cytosol] + ATP [cytosol] + Gly-Met [extracellular] => ADP [cytosol] + Phosphate [cytosol] + H+ [cytosol] + Gly-Met [cytosol]
   Genes: ASF14_RS19775

33. phosphate-transporting ATPase, EC 3.6.3.27, 3.A.1.7.-, 7.3.2.1
   H2O [cytosol] + ATP [cytosol] + Phosphate [extracellular] => ADP [cytosol] + 2 Phosphate [cytosol] + H+ [cytosol]
   Genes: (ASF14_RS11760 and ASF14_RS11750 and ASF14_RS11745) or ASF14_RS20310

34. nonpolar-amino-acid-transporting ATPase, EC 3.6.3.22
   H2O [cytosol] + ATP [cytosol] + L-Methionine [extracellular] => ADP [cytosol] + Phosphate [cytosol] + L-Methionine [cytosol] + H+ [cytosol]
   Genes: ASF14_RS01960

35. Transport of citrate, extracellular, EC 2.A.1.6.-
   H+ [extracellular] + Citrate [extracellular] <=> H+ [cytosol] + Citrate [cytosol]
   Genes: ASF14_RS20465

36. oligopeptide-transporting ATPase, EC 3.6.3.23, 3.A.1.5.-
   H2O [cytosol] + ATP [cytosol] + ala-L-asp-L [extracellular] => ADP [cytosol] + Phosphate [cytosol] + H+ [cytosol] + ala-L-asp-L [cytosol]
   Genes: ASF14_RS19775

37. Gly-Phe ABC transporters, EC 3.A.1.5.-
   H2O [cytosol] + ATP [cytosol] + Gly-Phe [extracellular] => ADP [cytosol] + Phosphate [cytosol] + H+ [cytosol] + Gly-Phe [cytosol]
   Genes: ASF14_RS19775

38. D-xylose transport in via proton symport
   H+ [extracellular] + Xylose [extracellular] <=> H+ [cytosol] + Xylose [cytosol]
   Genes: ASF14_RS04760

39. Gly-Cys ABC transporters, EC 3.A.1.5.-
   H2O [cytosol] + ATP [cytosol] + Gly-Cys [extracellular] => ADP [cytosol] + Phosphate [cytosol] + H+ [cytosol] + Gly-Cys [cytosol]
   Genes: ASF14_RS19775

40. D-glucuronate transport via proton symport, reversible, EC 2.A.1.14.-
   H+ [extracellular] + Glucuronate [extracellular] <=> H+ [cytosol] + Glucuronate [cytosol]
   Genes: ASF14_RS05255 or ASF14_RS06200 or ASF14_RS06210 or ASF14_RS12040

41. NADH dehydrogenase (ubiquinone-8 & 3.5 protons), EC 1.6.5.3
   NADH [cytosol] + 4.5 H+ [cytosol] + Ubiquinone-8 [cytosol] => NAD [cytosol] + 3.5 H+ [extracellular] + Ubiquinol-8 [cytosol]
   Genes: ASF14_RS17655 and ASF14_RS17630 and ASF14_RS17650 and ASF14_RS17620 and ASF14_RS17615 and ASF14_RS17610 and ASF14_RS17645 and ASF14_RS17635 and ASF14_RS17600 and ASF14_RS17590 and ASF14_RS17605 and ASF14_RS17595 and ASF14_RS17625 and ASF14_RS17640

42. oligopeptide-transporting ATPase, EC 3.6.3.23, 3.A.1.5.-
   H2O [cytosol] + ATP [cytosol] + Gly-Gln [extracellular] => ADP [cytosol] + Phosphate [cytosol] + H+ [cytosol] + Gly-Gln [cytosol]
   Genes: ASF14_RS19775

43. D-galacturonate transport via proton symport, reversible, EC 2.A.1.14.-
   H+ [extracellular] + D-Galacturonate [extracellular] <=> H+ [cytosol] + D-Galacturonate [cytosol]
   Genes: ASF14_RS05255 or ASF14_RS06200 or ASF14_RS06210 or ASF14_RS12040

44. Heme transport via ABC system
   H2O [cytosol] + ATP [cytosol] + Heme [extracellular] => ADP [cytosol] + Phosphate [cytosol] + Heme [cytosol] + H+ [cytosol]
   Genes: (ASF14_RS18360 and ASF14_RS18355) or ASF14_RS09245

45. D-galactose transport in via proton symport
   H+ [extracellular] + Galactose [extracellular] <=> H+ [cytosol] + Galactose [cytosol]
   Genes: ASF14_RS03850

46. L-lactate reversible transport via proton symport
   H+ [extracellular] + L-Lactate [extracellular] <=> H+ [cytosol] + L-Lactate [cytosol]
   Genes: ASF14_RS05355

47. Inorganic phosphate transporter, EC 2.A.20.-.-
   Phosphate [cytosol] + H+ [cytosol] => Phosphate [extracellular] + H+ [extracellular]
   Genes: ASF14_RS15145 or ASF14_RS11475

48. ZN2t4
   Zn2+ [cytosol] + H+ [extracellular] + K+ [extracellular] <=> Zn2+ [extracellular] + H+ [cytosol] + K+ [cytosol]
   Genes: ASF14_RS05605 or ASF14_RS06270 or ASF14_RS11950

49. formate transport in via proton symport
   Formate [extracellular] + H+ [extracellular] <=> Formate [cytosol] + H+ [cytosol]
   Genes: ASF14_RS14070

50. Gly-Try ABC transporters, EC 3.A.1.5.-
   H2O [cytosol] + ATP [cytosol] + Gly-Tyr [extracellular] => ADP [cytosol] + Phosphate [cytosol] + H+ [cytosol] + Gly-Tyr [cytosol]
   Genes: ASF14_RS19775

51. sulfate-transporting ATPase, EC 3.6.3.25
   H2O [cytosol] + ATP [cytosol] + Sulfate [extracellular] => ADP [cytosol] + Phosphate [cytosol] + Sulfate [cytosol] + H+ [cytosol]
   Genes: ASF14_RS16775 and ASF14_RS16780 and ASF14_RS16785 and ASF14_RS16770

52. sulfate transport in via proton symport, EC 2.A.53.-.-
   Sulfate [extracellular] + H+ [extracellular] <=> Sulfate [cytosol] + H+ [cytosol]
   Genes: ASF14_RS04890

53. Proton sodium antiport
   H+ [cytosol] + Na+ [extracellular] <=> H+ [extracellular] + Na+ [cytosol]
   Genes: ASF14_RS11990 or ASF14_RS19245 or ASF14_RS02620 or ASF14_RS17880 or ASF14_RS19360

54. manganese transport in via proton symport, EC 2.A.55.-.-
   Mn2+ [extracellular] + H+ [extracellular] => Mn2+ [cytosol] + H+ [cytosol]
   Genes: ASF14_RS14570

55. oligopeptide-transporting ATPase, EC 3.6.3.23, 3.A.1.5.-
   H2O [cytosol] + ATP [cytosol] + Ala-Leu [extracellular] => ADP [cytosol] + Phosphate [cytosol] + H+ [cytosol] + Ala-Leu [cytosol]
   Genes: ASF14_RS19775

56. D-malate transport in via proton symport
   H+ [extracellular] + D-Malate [extracellular] <=> H+ [cytosol] + D-Malate [cytosol]
   Genes: ASF14_RS05010 or ASF14_RS11860

57. oligopeptide-transporting ATPase, EC 3.6.3.23
   H2O [cytosol] + ATP [cytosol] + gly-asp-L [extracellular] => ADP [cytosol] + Phosphate [cytosol] + H+ [cytosol] + gly-asp-L [cytosol]
   Genes: ASF14_RS19775

58. D-glucose transport via PEP:Pyr PTS
   D-Glucose [extracellular] + Phosphoenolpyruvate [cytosol] => Pyruvate [cytosol] + D-glucose-6-phosphate [cytosol]
   Genes: ASF14_RS17835 and (ASF14_RS03260 or ASF14_RS17835) and ASF14_RS17835

59. nitrate transport in via proton symport
   H+ [extracellular] + Nitrate [extracellular] => H+ [cytosol] + Nitrate [cytosol]
   Genes: ASF14_RS04845

60. Nitrate reductase cytochrome-c type (2 protons translocated)
   3 H+ [extracellular] + Nitrate [cytosol] + Cytochrome c2+ [cytosol] => H2O [cytosol] + Nitrite [cytosol] + Cytochrome c3+ [cytosol]
   Genes: ASF14_RS04825

61. cytochrome-c reductase (ubiquinol: 2 protons)
   Ubiquinol-8 [cytosol] + 2 Cytochrome c3+ [cytosol] => 2 H+ [extracellular] + Ubiquinone-8 [cytosol] + 2 Cytochrome c2+ [cytosol]
   Genes: ASF14_RS03450 and ASF14_RS03455

62. cytochrome-c oxidase (2 protons translocated)
   0.5 O2 [cytosol] + 4 H+ [cytosol] + 3 Cytochrome c2+ [cytosol] <=> H2O [cytosol] + 2 H+ [extracellular] + 3 Cytochrome c3+ [cytosol]
   Genes: (ASF14_RS08465 or ASF14_RS18290) and (ASF14_RS08470 or ASF14_RS18325) and (ASF14_RS08470 or ASF14_RS18295)

63. Nitrate reductase (Menaquinol-8) (periplasm)
   H+ [extracellular] + Nitrate [cytosol] + Menaquinol 8 [cytosol] => H2O [cytosol] + Nitrite [cytosol] + Menaquinone 8 [cytosol]
   Genes: ASF14_RS04825

64. Nitrate reductase (Ubiquinol-8) (periplasm), EC 1.7.99.4
   H+ [extracellular] + Nitrate [cytosol] + Ubiquinol-8 [cytosol] => H2O [cytosol] + Nitrite [cytosol] + Ubiquinone-8 [cytosol]
   Genes: ASF14_RS04825

65. Dipeptide transport via ABC system (gly-pro-L), EC 3.A.1.5.-
   H2O [cytosol] + ATP [cytosol] + gly-pro-L [extracellular] => ADP [cytosol] + Phosphate [cytosol] + H+ [cytosol] + gly-pro-L [cytosol]
   Genes: ASF14_RS19775

66. magnesium transport in/out via permease (no H+), EC 1.A.35.-.-
   Mg [cytosol] <=> Mg [extracellular]
   Genes: ASF14_RS04620

67. L-fucose transport via proton symport
   H+ [extracellular] + L-Fucose [extracellular] <=> H+ [cytosol] + L-Fucose [cytosol]
   Genes: ASF14_RS00485

68. Gly-Leu ABC transporters, EC 3.A.1.5.-
   H2O [cytosol] + ATP [cytosol] + Gly-Leu [extracellular] => ADP [cytosol] + Phosphate [cytosol] + H+ [cytosol] + Gly-Leu [cytosol]
   Genes: ASF14_RS19775

69. nonpolar-amino-acid-transporting ATPase, EC 3.6.3.22
   H2O [cytosol] + ATP [cytosol] + L-Isoleucine [extracellular] => ADP [cytosol] + Phosphate [cytosol] + H+ [cytosol] + L-Isoleucine [cytosol]
   Genes: ASF14_RS10215

70. Dipeptide transport via ABC system (gly-glu)
   H2O [cytosol] + ATP [cytosol] + gly-glu-L [extracellular] => ADP [cytosol] + Phosphate [cytosol] + H+ [cytosol] + gly-glu-L [cytosol]
   Genes: ASF14_RS19775

71. oligopeptide-transporting ATPase, EC 3.6.3.23, 3.A.1.5.-
   H2O [cytosol] + ATP [cytosol] + Ala-Gln [extracellular] => ADP [cytosol] + Phosphate [cytosol] + H+ [cytosol] + Ala-Gln [cytosol]
   Genes: ASF14_RS19775

72. Dipeptide transport via ABC system (met-ala), EC 3.A.1.5.-
   H2O [cytosol] + ATP [cytosol] + met-L-ala-L [extracellular] => ADP [cytosol] + Phosphate [cytosol] + H+ [cytosol] + met-L-ala-L [cytosol]
   Genes: ASF14_RS19775

73. nonpolar-amino-acid-transporting ATPase, EC 3.6.3.22
   H2O [cytosol] + ATP [cytosol] + L-Valine [extracellular] => ADP [cytosol] + Phosphate [cytosol] + H+ [cytosol] + L-Valine [cytosol]
   Genes: ASF14_RS10215

74. Dipeptide transport via ABC system (gly-asn), EC 3.A.1.5.-
   H2O [cytosol] + ATP [cytosol] + gly-asn-L [extracellular] => ADP [cytosol] + Phosphate [cytosol] + H+ [cytosol] + gly-asn-L [cytosol]
   Genes: ASF14_RS19775

75. Potassium uptake, EC 1.A.1.-.-
   K+ [cytosol] => K+ [extracellular]
   Genes: ASF14_RS09405 or ASF14_RS13165 or ASF14_RS14845

76. oligopeptide-transporting ATPase, EC 3.6.3.23, 3.A.1.5.-
   H2O [cytosol] + ATP [cytosol] + Ala-His [extracellular] => ADP [cytosol] + Phosphate [cytosol] + H+ [cytosol] + Ala-His [cytosol]
   Genes: ASF14_RS19775

77. choline transport via proton symport (periplasm)
   H+ [extracellular] + Choline [extracellular] <=> H+ [cytosol] + Choline [cytosol]
   Genes: ASF14_RS01565

78. iron (II) transport via diffusion (extracellular to periplasm)
   Fe2+ [cytosol] <=> Fe2+ [extracellular]
   Genes: ASF14_RS14250

79. NAD(P) transhydrogenase (periplasm), EC 1.6.1.1
   NADH [cytosol] + NADP [cytosol] + 2 H+ [extracellular] => NAD [cytosol] + NADPH [cytosol] + 2 H+ [cytosol]
   Genes: ASF14_RS13250 and ASF14_RS13240 and ASF14_RS13245

80. K(+)-importing ATPase, EC 3.6.3.10, 3.6.3.12, 7.2.2.d
   H2O [cytosol] + ATP [cytosol] + K+ [extracellular] => ADP [cytosol] + Phosphate [cytosol] + H+ [cytosol] + K+ [cytosol]
   Genes: ASF14_RS19205 and ASF14_RS19210 and ASF14_RS19200

81. Cob(1)alamin transport via ABC system (periplasm), EC 3.6.3.33
   H2O [cytosol] + ATP [cytosol] + Cbl [extracellular] => ADP [cytosol] + Phosphate [cytosol] + H+ [cytosol] + Cbl [cytosol]
   Genes: ASF14_RS04935

82. hydrogenase (ubiquinone-8: 2 protons) (periplasm), EC 1.18.99.1
   2 H+ [cytosol] + H2 [cytosol] + Ubiquinone-8 [cytosol] => 2 H+ [extracellular] + Ubiquinol-8 [cytosol]
   Genes: ASF14_RS09760 or ASF14_RS13940

83. NMN permease (periplasm)
   Nicotinamide ribonucleotide [extracellular] <=> Nicotinamide ribonucleotide [cytosol]
   Genes: ASF14_RS06125

84. cobalt (Co+2) transport via diffusion (extracellular to periplasm)
   Co2+ [cytosol] <=> Co2+ [extracellular]
   Genes: ASF14_RS04620

85. chloride (Cl-1) transport via diffusion (extracellular to periplasm)
   Cl- [extracellular] <=> Cl- [cytosol]
   Genes: ASF14_RS12545 or ASF14_RS12940

86. Mercury (Hg+2) ABC transporter (periplasm)
   H2O [cytosol] + ATP [cytosol] + Hg2+ [cytosol] => ADP [cytosol] + Phosphate [cytosol] + H+ [cytosol] + Hg2+ [extracellular]
   Genes: ASF14_RS05600 or ASF14_RS05705

87. Methanethiol Transport
   MTTL [extracellular] <=> MTTL [cytosol]

88. Tetrathionate transport in via proton symport
   H+ [extracellular] + Tetrathionate [extracellular] <=> H+ [cytosol] + Tetrathionate [cytosol]

89. acetate reversible transport via proton symport, EC 2.A.1.13.-
   Acetate [extracellular] + H+ [extracellular] <=> Acetate [cytosol] + H+ [cytosol]

90. ATP phosphohydrolase (ferric-ion-transporting), EC 3.6.3.30, 7.2.2.e
   H2O [cytosol] + ATP [cytosol] + fe3 [extracellular] => ADP [cytosol] + Phosphate [cytosol] + H+ [cytosol] + fe3 [cytosol]

91. O2 transport via diffusion
   O2 [extracellular] => O2 [cytosol]

92. Methanol diffusion
   Methanol [extracellular] <=> Methanol [cytosol]

93. CO2 transporter via diffusion
   CO2 [extracellular] <=> CO2 [cytosol]

94. ethanol transport via diffusion (extracellular to periplasm)
   Ethanol [cytosol] <=> Ethanol [extracellular]

95. acetaldehyde transport via diffusion (extracellular to periplasm)
   Acetaldehyde [cytosol] <=> Acetaldehyde [extracellular]

96. hydrogen transport via diffusion (extracellular to periplasm)
   H2 [cytosol] <=> H2 [extracellular]

97. D-lactate transport via proton symport (periplasm)
   H+ [extracellular] + D-Lactate [extracellular] <=> H+ [cytosol] + D-Lactate [cytosol]

98. h2s transport (periplasm)
   H2S [cytosol] <=> H2S [extracellular]

99. sulfite transport via diffusion (extracellular to periplasm)
   Sulfite [cytosol] => Sulfite [extracellular]

100. Copper transport via ABC system
   H2O [cytosol] + ATP [cytosol] + Cu2+ [extracellular] => ADP [cytosol] + Phosphate [cytosol] + Cu2+ [cytosol] + H+ [cytosol]
   Genes: ASF14_RS05600 or ASF14_RS05705

101. Copper-transporting ATPase, EC 3.6.3.-, 3.6.3.4, 3.A.3.-.-
   H2O [cytosol] + ATP [cytosol] + Cu2+ [cytosol] => ADP [cytosol] + Phosphate [cytosol] + Cu2+ [extracellular] + H+ [cytosol]
   Genes: ASF14_RS05600 or ASF14_RS05705

102. thiosulfate transport via ABC system, EC 3.6.3.25, 7.3.2.d
   H2O [cytosol] + ATP [cytosol] + H2S2O3 [extracellular] => ADP [cytosol] + Phosphate [cytosol] + H+ [cytosol] + H2S2O3 [cytosol]
   Genes: ASF14_RS16785 and ASF14_RS16770

103. thiosulfate transport via diffusion (extracellular to periplasm)
   H2S2O3 [cytosol] <=> H2S2O3 [extracellular]

104. cytochrome-bd oxidase (2 protons translocated)
   0.5 O2 [cytosol] + 4 H+ [cytosol] + cytochrome-bo-red [cytosol] => H2O [cytosol] + 2 H+ [extracellular] + cytochrome-bo-ox [cytosol]
   Genes: (ASF14_RS11575 or ASF14_RS14520) and (ASF14_RS11565 or ASF14_RS14530) and (ASF14_RS11560 or ASF14_RS14535) and (ASF14_RS11570 or ASF14_RS14525)

105. cytochrome-bo reductase (ubiquinol: 2 protons)
   Ubiquinol-8 [cytosol] + cytochrome-bo-ox [cytosol] => 2 H+ [extracellular] + Ubiquinone-8 [cytosol] + cytochrome-bo-red [cytosol]
   Genes: (ASF14_RS11575 or ASF14_RS14520) and (ASF14_RS11565 or ASF14_RS14530) and (ASF14_RS11560 or ASF14_RS14535) and (ASF14_RS11570 or ASF14_RS14525)

106. cytochrome-bd oxidase (2 protons translocated)
   0.5 O2 [cytosol] + 4 H+ [cytosol] + cytochrome-bd-red [cytosol] => H2O [cytosol] + 2 H+ [extracellular] + cytochrome-bd-ox [cytosol]
   Genes: (ASF14_RS09760 or ASF14_RS13940) and (ASF14_RS09755 or ASF14_RS13945)

107. cytochrome-bd reductase (ubiquinol: 2 protons)
   Ubiquinol-8 [cytosol] + cytochrome-bd-ox [cytosol] => 2 H+ [extracellular] + Ubiquinone-8 [cytosol] + cytochrome-bd-red [cytosol]
   Genes: (ASF14_RS09760 or ASF14_RS13940) and (ASF14_RS09755 or ASF14_RS13945)

108. cytochrome-bd reductase (menaquinol: 2 protons)
   Menaquinol 8 [cytosol] + cytochrome-bd-ox [cytosol] => 2 H+ [extracellular] + Menaquinone 8 [cytosol] + cytochrome-bd-red [cytosol]
   Genes: (ASF14_RS09760 or ASF14_RS13940) and (ASF14_RS09755 or ASF14_RS13945)